Hyphomicrobium-nitrativorans (paromita98/RECONSTRUCTION-OF-GENOME-SCALE-METABOLIC-MODEL): putrescine degradation IV
Organism: Hyphomicrobium nitrativorans
4 reactions and 5 genes.

reaction | equation | compartment | EC | gene rule | PMID
rxn00653_c0: 3-aminopropanal:NAD+ oxidoreductase | 2 H+ + NADH + beta-Alanine ⇌ H2O + NAD + 3-Aminopropanal | cytosol | 1.2.1.3, 1.1.1.70 | NC_022997_1_1481145_1479736 or NC_022997_1_2173845_2172439 or NC_022997_1_2432371_2430950 or NC_022997_1_2652127_2653641 | -
rxn00852_c0: Putrescine:oxygen oxidoreductase (deaminating) | H2O + O2 + Putrescine → H2O2 + NH3 + 4-Aminobutanal | cytosol | 1.4.3.22 | - | -
rxn01851_c0: 4-aminobutanal:NAD+ 1-oxidoreductase | H2O + NAD + 4-Aminobutanal → 2 H+ + NADH + GABA | cytosol | 1.2.1.3, 1.1.1.70 | NC_022997_1_1481145_1479736 or NC_022997_1_2173845_2172439 or NC_022997_1_2432371_2430950 or NC_022997_1_2652127_2653641 | -
rxn13788_c0: 1-pyrroline dehydrogenase | 2 H2O + NAD + 1-Pyrroline → 2 H+ + NADH + GABA | cytosol | 1.2.1.19, 1.5.1.35 | NC_022997_1_1481145_1479727 or NC_022997_1_2652127_2653641 | -

Genes: NC_022997_1_1481145_1479736, NC_022997_1_2173845_2172439, NC_022997_1_2432371_2430950, NC_022997_1_2652127_2653641, NC_022997_1_1481145_1479727